Cyanothece_SEED_model (vivarium-collective/cdFBA): Nicotinate and nicotinamide metabolism
Organism: an organism or community that the file does not name
14 reactions and 13 genes.
The model file names no subsystems; reactions are grouped by the subsystem or pathway that their identifiers have in BiGG, VMH, KEGG or MetaCyc, so a group may be only a fragment of its pathway.

1. Nicotinamide amidohydrolase, EC 3.5.1.19
   H2O + Nicotinamide -> NH3 + Niacin  (cytosol_0)
   Genes: fig_FEK30_RS07290
   KEGG R01268

2. Nicotinate D ribonucleotide diphosphate phosphoribosyltransferase, EC 2.4.2.11
   PPi + Nicotinate ribonucleotide <-> PRPP + Niacin + H+  (cytosol_0)
   Genes: fig_FEK30_RS06625
   KEGG R01724

3. Nicotinate nucleotide pyrophosphate phosphoribosyltransferase carboxylating, EC 2.4.2.19
   2 H+ + PRPP + Quinolinate -> CO2 + PPi + Nicotinate ribonucleotide  (cytosol_0)
   Genes: fig_FEK30_RS05910
   KEGG R03348

4. Nicotinate D-ribonucleotide phosphohydrolase, EC 3.1.3.5
   H2O + Nicotinate ribonucleotide -> Phosphate + Nicotinate D-ribonucleoside + H+  (cytosol_0)
   Genes: fig_FEK30_RS1137 or fig_FEK30_RS04335
   KEGG R03346

5. ATP:nicotinamide-nucleotide adenylyltransferase, EC 2.7.7.1, 2.7.7.18
   ATP + Nicotinate ribonucleotide <-> PPi + Deamido-NAD  (cytosol_0)
   Genes: fig_FEK30_RS08495
   KEGG R03005

6. Deamido-NAD+:L-glutamine amido-ligase (AMP-forming), EC 6.3.5.1
   H2O + ATP + L-Glutamine + Deamido-NAD -> NAD + PPi + AMP + L-Glutamate  (cytosol_0)
   Genes: fig_FEK30_RS13365
   KEGG R00257

7. deamido NAD plus ammonia ligase AMP forming, EC 6.3.1.5
   ATP + NH3 + Deamido-NAD -> NAD + PPi + AMP  (cytosol_0)
   Genes: fig_FEK30_RS13365
   KEGG R00189

8. NADPH:NAD+ oxidoreductase (B-specific), EC 1.6.1.1, 1.6.1.2
   NAD + NADPH <-> NADH + NADP  (cytosol_0)
   Genes: fig_FEK30_RS01950
   KEGG R00112

9. ATP:NAD+ 2'-phosphotransferase, EC 2.7.1.23
   ATP + NAD <-> NADP + ADP  (cytosol_0)
   Genes: fig_FEK30_RS02790
   KEGG R00104

10. L aspartate oxygen oxidoreductase, EC 1.4.3.16
   O2 + L-Aspartate -> H2O2 + H+ + Iminoaspartate  (cytosol_0)
   Genes: fig_FEK30_RS05565
   KEGG R00481

11. glycerone phosphate iminosuccinate alkyltransferase cyclizing, EC 2.5.1.72
   Glycerone-phosphate + Iminoaspartate -> 2 H2O + Phosphate + Quinolinate + H+  (cytosol_0)
   Genes: fig_FEK30_RS14155
   KEGG R04292

12. Nicotinamide ribonucleotide phosphohydrolase, EC 3.1.3.5
   H2O + Nicotinamide ribonucleotide -> Phosphate + N-Ribosylnicotinamide + H+  (cytosol_0)
   Genes: fig_FEK30_RS04335 or fig_FEK30_RS06535
   KEGG R02323

13. ATP:N-ribosylnicotinamide 5'-phosphotransferase, EC 2.7.1.22
   ATP + N-Ribosylnicotinamide <-> ADP + Nicotinamide ribonucleotide  (cytosol_0)
   Genes: fig_FEK30_RS07840
   KEGG R02324

14. ATP:nicotinamide-nucleotide adenylyltransferase, EC 2.7.7.1, 2.7.7.18
   ATP + Nicotinamide ribonucleotide <-> NAD + PPi  (cytosol_0)
   Genes: fig_FEK30_RS08495
   KEGG R00137

Genes: fig_FEK30_RS14155, fig_FEK30_RS1137, fig_FEK30_RS04335, fig_FEK30_RS13365, fig_FEK30_RS06535, fig_FEK30_RS05910, fig_FEK30_RS07290, fig_FEK30_RS08495, fig_FEK30_RS01950, fig_FEK30_RS06625, fig_FEK30_RS07840, fig_FEK30_RS02790, fig_FEK30_RS05565